Pathway: Mismatch repair - Streptococcus agalactiae ILRI112
KEGG pathway sagr03430
Organism: Streptococcus agalactiae ILRI112 (Prokaryotes > Bacteria > Bacilli > Streptococcus)
The steps and any description are KEGG's general ones. This genome's genes are matched to them by orthology.
Class: Genetic Information Processing > Replication and repair

[Genes]
SAIL_21040: DNA mismatch repair protein MutS [K03555]
SAIL_17770: Recombination inhibitory protein MutS2 [K07456]
SAIL_21020: DNA mismatch repair protein MutL [K03572]
SAIL_12540: ATP-dependent DNA helicase UvrD/PcrA [K03657; EC 5.6.2.4]
SAIL_6130: Exodeoxyribonuclease VII large subunit [K03601; EC 3.1.11.6]
SAIL_6140: Exodeoxyribonuclease VII small subunit [K03602; EC 3.1.11.6]
SAIL_13250: Single-stranded-DNA-specific exonuclease RecJ [K07462; EC 3.1.-.-]
SAIL_17690: Single-stranded DNA-binding protein [K03111]
SAIL_17700: Single-stranded DNA-binding protein [K03111]
SAIL_2480: FIG107367: tRNA-binding protein [K03111]
SAIL_10570: DNA polymerase III alpha subunit [K02337; EC 2.7.7.7]
SAIL_19280: DNA polymerase III polC-type [K03763; EC 2.7.7.7]
SAIL_20: DNA polymerase III beta subunit [K02338; EC 2.7.7.7]
SAIL_9730: DNA polymerase III subunits gamma and tau [K02343; EC 2.7.7.7]
SAIL_9330: DNA polymerase III delta subunit [K02340; EC 2.7.7.7]
SAIL_16280: DNA polymerase III delta prime subunit [K02341; EC 2.7.7.7]
SAIL_18090: DNA polymerase III epsilon subunit [K02342; EC 2.7.7.7]
SAIL_9940: DNA ligase [K01972; EC 6.5.1.2]
